A KEGG organism pathway
Organism: Battus philenor (pipe-vine swallowtail) (Eukaryotes > Animals > Insects > Lepidoptera) (part 6 of 9)
Genes are placed on KEGG's reference pathway by orthology. The organism may not use every step.

Further reactions:
  Pyruvate <=> Acetyl-CoA. Pyruvate + CoA + NAD+ <=> Acetyl-CoA + CO2 + NADH + H+ (R00209, EC 1.2.1.104). Catalysed by pyruvate dehydrogenase E1 component subunit alpha: 137923606, 137923853; pyruvate dehydrogenase E1 component subunit beta: Pdhb (137923990); dihydrolipoyl dehydrogenase: DLDH; pyruvate dehydrogenase E2 component (dihydrolipoyllysine-residue acetyltransferase): muc (137918627).
  Pyruvate <=> (S)-Lactate. (S)-Lactate + NAD+ <=> Pyruvate + NADH + H+ (R00703, EC 1.1.1.27). Catalysed by L-lactate dehydrogenase: Ldh (137921274).
  Pyruvate <=> L-Cysteine. L-Cysteine + H2O <=> Hydrogen sulfide + Pyruvate + Ammonia (R00782, EC 4.4.1.1, 4.4.1.13). Catalysed by kynurenine---oxoglutarate transaminase / cysteine-S-conjugate beta-lyase / glutamine---phenylpyruvate transaminase: Kyat; cystathionine gamma-lyase: Cth.
  L-Cystine <=> Thiocysteine. L-Cystine + H2O <=> Pyruvate + Ammonia + Thiocysteine (R02408, EC 4.4.1.1, 4.4.1.13). Catalysed by kynurenine---oxoglutarate transaminase / cysteine-S-conjugate beta-lyase / glutamine---phenylpyruvate transaminase: Kyat; cystathionine gamma-lyase: Cth.
  L-Cysteate <=> 3-Sulfopyruvate. L-Cysteate + 2-Oxoglutarate <=> 3-Sulfopyruvate + L-Glutamate (R02433, EC 2.6.1.1). Catalysed by aspartate aminotransferase, cytoplasmic: 137929817, Got1; aspartate aminotransferase, mitochondrial: Got2.
  3-Sulfinylpyruvate <=> 3-Sulfino-L-alanine. 3-Sulfino-L-alanine + 2-Oxoglutarate <=> 3-Sulfinylpyruvate + L-Glutamate (R02619, EC 2.6.1.1). Catalysed by aspartate aminotransferase, cytoplasmic: 137929817, Got1; aspartate aminotransferase, mitochondrial: Got2.
  3-Sulfino-L-alanine <=> L-Cysteine. L-Cysteine + Oxygen <=> 3-Sulfino-L-alanine (R00893, EC 1.13.11.20). Catalysed by cysteine dioxygenase: 137922916.
  L-Cysteine + [Enzyme]-cysteine <=> [Enzyme]-S-sulfanylcysteine. [Enzyme]-cysteine + L-Cysteine <=> [Enzyme]-S-sulfanylcysteine + L-Alanine (R07460, EC 2.8.1.7). Catalysed by cysteine desulfurase: Nfs1 (137922085).
  3-Sulfino-L-alanine <=> Hypotaurine. 3-Sulfino-L-alanine <=> Hypotaurine + CO2 (R02466, EC 4.1.1.15, 4.1.1.29). Catalysed by glutamate decarboxylase: Gad1; sulfinoalanine decarboxylase / aspartate 1-decarboxylase: black, 137920299.
  Taurine <=> L-Cysteate. L-Cysteate <=> Taurine + CO2 (R01682, EC 4.1.1.15, 4.1.1.29). Catalysed by glutamate decarboxylase: Gad1; sulfinoalanine decarboxylase / aspartate 1-decarboxylase: black, 137920299.
  Mercaptopyruvate <=> L-Cysteine. L-Cysteine + 2-Oxoglutarate <=> Mercaptopyruvate + Glutamate (R00896, EC 2.6.1.1). Catalysed by aspartate aminotransferase, cytoplasmic: 137929817, Got1; aspartate aminotransferase, mitochondrial: Got2.
  Phosphoenolpyruvate <=> Pyruvate. Nucleoside triphosphate + Pyruvate <=> NDP + Phosphoenolpyruvate (R02320, EC 2.7.1.40). Catalysed by pyruvate kinase: 137922436, 137931459, 137931814, 137931815, 137931816.
  2-Oxoglutarate <=> Succinyl-CoA. 2-Oxoglutarate + CoA + NAD+ <=> Succinyl-CoA + CO2 + NADH + H+ (R08549, EC 1.2.1.105). Catalysed by 2-oxoglutarate dehydrogenase E1 component: 137930388, Nc73EF; dihydrolipoyl dehydrogenase: DLDH; 2-oxoglutarate dehydrogenase E2 component (dihydrolipoamide succinyltransferase): 137920058, 137926178.
  D-Glutamate <=> D-Glutamine. D-Glutamine + H2O <=> D-Glutamate + Ammonia (R01579, EC 3.5.1.2). Catalysed by glutaminase: GLS.
  Desmosterol <=> Cholesterol. Cholesterol + NADP+ <=> Desmosterol + H+ + NADPH (R01457, EC 1.3.1.72). Catalysed by Delta24-sterol reductase: 137921612, 137925236.
  7-Dehydrodesmosterol <=> 7-Dehydrocholesterol. 7-Dehydrodesmosterol + NADPH + H+ <=> 7-Dehydrocholesterol + NADP+ (R07507, EC 1.3.1.72). Catalysed by Delta24-sterol reductase: 137921612, 137925236.
  Lathosterol <=> 5alpha-Cholesta-7,24-dien-3beta-ol. Lathosterol + NADP+ <=> 5alpha-Cholesta-7,24-dien-3beta-ol + NADPH + H+ (R05703, EC 1.3.1.72). Catalysed by Delta24-sterol reductase: 137921612, 137925236.
  2-Methylpropanoyl-CoA <=> 2-Methylprop-2-enoyl-CoA. 2-Methylpropanoyl-CoA + Acceptor <=> 2-Methylprop-2-enoyl-CoA + Reduced acceptor (R02661, EC 1.3.8.1, 1.3.8.5, 1.3.8.7). Catalysed by butyryl-CoA dehydrogenase: Arc42; acyl-CoA dehydrogenase: Mcad; short-chain 2-methylacyl-CoA dehydrogenase: Acade.
  2-Methylprop-2-enoyl-CoA <=> (S)-3-Hydroxyisobutyryl-CoA. 2-Methylprop-2-enoyl-CoA + H2O <=> (S)-3-Hydroxyisobutyryl-CoA (R04224, EC 4.2.1.17). Catalysed by enoyl-CoA hydratase: Echs1; enoyl-CoA hydratase / long-chain 3-hydroxyacyl-CoA dehydrogenase: Mtpalpha.
  (S)-3-Hydroxyisobutyryl-CoA <=> (S)-3-Hydroxyisobutyrate. (S)-3-Hydroxyisobutyryl-CoA + H2O <=> CoA + (S)-3-Hydroxyisobutyrate (R05064, EC 3.1.2.4). Catalysed by 3-hydroxyisobutyryl-CoA hydrolase: Hibch.
  (S)-3-Hydroxyisobutyrate <=> (S)-Methylmalonate semialdehyde. (S)-3-Hydroxyisobutyrate + NAD+ <=> (S)-Methylmalonate semialdehyde + NADH + H+ (R05066, EC 1.1.1.31). Catalysed by 3-hydroxyisobutyrate/3-hydroxypropionate dehydrogenase: hibadh.
  (S)-Methylmalonate semialdehyde <=> Propanoyl-CoA. (S)-Methylmalonate semialdehyde + CoA + NAD+ <=> Propanoyl-CoA + CO2 + NADH + H+ (R00935, EC 1.2.1.27). Catalysed by malonate-semialdehyde dehydrogenase (acetylating) / methylmalonate-semialdehyde dehydrogenase: 137928923.
  (S)-Methylmalonate semialdehyde <=> Methylmalonate. (S)-Methylmalonate semialdehyde + NAD+ + H2O <=> Methylmalonate + NADH + H+ (R03869, EC 1.2.1.3). Catalysed by aldehyde dehydrogenase (NAD+): Aldh-III, Aldh, 137931888, 137932625, 137933039; aldehyde dehydrogenase family 7 member A1: Aldh7A1.
  (S)-Methylmalonate semialdehyde <=> L-3-Aminoisobutanoate. L-3-Aminoisobutanoate + 2-Oxoglutarate <=> (S)-Methylmalonate semialdehyde + L-Glutamate (R04188, EC 2.6.1.22). Catalysed by 4-aminobutyrate aminotransferase / (S)-3-amino-2-methylpropionate transaminase: Gabat.
  2-Methylpropanoyl-CoA <=> [Dihydrolipoyllysine-residue (2-methylpropanoyl)transferase] S-(2-methylpropanoyl)dihydrolipoyllysine. 2-Methylpropanoyl-CoA + Enzyme N6-(dihydrolipoyl)lysine <=> CoA + [Dihydrolipoyllysine-residue (2-methylpropanoyl)transferase] S-(2-methylpropanoyl)dihydrolipoyllysine (R02662, EC 2.3.1.168). Catalysed by 2-oxoisovalerate dehydrogenase E2 component (dihydrolipoyl transacylase): Dbct.
  (9Z,12Z,15Z)-Octadecatrienoic acid <=> Phosphatidylcholine. Phosphatidylcholine + H2O <=> 1-Acyl-sn-glycero-3-phosphocholine + (9Z,12Z,15Z)-Octadecatrienoic acid (R07859, EC 3.1.1.4). Catalysed by secretory phospholipase A2: GXIVsPLA2 (137918701), 137924387, 137926134, 137926274, 137927135; phospholipase B1, membrane-associated: 137931858; calcium-independent phospholipase A2: iPLA2-VIA (137919111).
  Phosphatidylcholine <=> Phosphatidate. Phosphatidylcholine + H2O <=> Phosphatidate + Choline (R01310, EC 3.1.4.4). Catalysed by phospholipase D1/2: Pld (137929044); phospholipase D3/4: 137933679.
  Phosphatidylcholine <=> Phosphatidylserine. Phosphatidylcholine + L-Serine <=> Phosphatidylserine + Choline (R07377). Catalysed by phosphatidylserine synthase 1: l(3)77CDf (137922299).
  Phenylpyruvate <=> 2-Hydroxyphenylacetate. Phenylpyruvate + Oxygen <=> 2-Hydroxyphenylacetate + CO2 (R01372, EC 1.13.11.27). Catalysed by 4-hydroxyphenylpyruvate dioxygenase: 137933225, 137933449.
  Phenylpyruvate <=> 2-Hydroxy-3-phenylpropenoate (R01378, EC 5.3.2.1). Catalysed by phenylpyruvate tautomerase: Mif (137924194), 137933713.
  L-Phenylalanine <=> Phenethylamine. L-Phenylalanine <=> Phenethylamine + CO2 (R00699, EC 4.1.1.28). Catalysed by aromatic-L-amino-acid/L-tryptophan decarboxylase: 137922049, amd.
  L-Phenylalanine <=> L-Tyrosine. Tetrahydrobiopterin + L-Phenylalanine + Oxygen <=> Dihydrobiopterin + L-Tyrosine + H2O (R01795, EC 1.14.16.1). Catalysed by phenylalanine-4-hydroxylase: Hn (137921719).
  3-(4-Hydroxyphenyl)pyruvate <=> 2-Hydroxy-3-(4-hydroxyphenyl)propenoate (R03342, EC 5.3.2.1). Catalysed by phenylpyruvate tautomerase: Mif, 137933713.
  Caffeate <=> Caffeoyl-CoA. ATP + Caffeate + CoA <=> AMP + Diphosphate + Caffeoyl-CoA (R01943, EC 6.2.1.12). Catalysed by 4-coumarate--CoA ligase: 137919651, 137919726, 137922693, 137922694, 137922909, 137923033, 137923967, 137924224, 137924375, 137924422, 137926430, 137926948, 137929684, 137929693, 137930030, 137930080, 137930709, 137930893, 137931053.
  Ferulate <=> Feruloyl-CoA. ATP + Ferulate + CoA <=> AMP + Diphosphate + Feruloyl-CoA (R02194, EC 6.2.1.12). Catalysed by 4-coumarate--CoA ligase: 137919651, 137919726, 137922693, 137922694, 137922909, 137923033, 137923967, 137924224, 137924375, 137924422, 137926430, 137926948, 137929684, 137929693, 137930030, 137930080, 137930709, 137930893, 137931053.
  Sinapate <=> Sinapoyl-CoA. ATP + Sinapate + CoA <=> AMP + Diphosphate + Sinapoyl-CoA (R02221, EC 6.2.1.12). Catalysed by 4-coumarate--CoA ligase: 137919651, 137919726, 137922693, 137922694, 137922909, 137923033, 137923967, 137924224, 137924375, 137924422, 137926430, 137926948, 137929684, 137929693, 137930030, 137930080, 137930709, 137930893, 137931053.
  5-Hydroxyferulic acid <=> 5-Hydroxyferuloyl-CoA. 5-Hydroxyferulic acid + CoA + ATP <=> 5-Hydroxyferuloyl-CoA + AMP + Diphosphate (R06583, EC 6.2.1.12). Catalysed by 4-coumarate--CoA ligase: 137919651, 137919726, 137922693, 137922694, 137922909, 137923033, 137923967, 137924224, 137924375, 137924422, 137926430, 137926948, 137929684, 137929693, 137930030, 137930080, 137930709, 137930893, 137931053.
  4-Coumaryl alcohol <=> p-Hydroxyphenyl lignin (R04007, EC 1.11.1.7). Catalysed by peroxiredoxin 6: Prx6a (137924087).
  Coniferyl alcohol <=> Guaiacyl lignin (R02596, EC 1.11.1.7). Catalysed by peroxiredoxin 6: Prx6a.
  Sinapyl alcohol <=> Syringyl lignin (R03919, EC 1.11.1.7). Catalysed by peroxiredoxin 6: Prx6a.
  2,3-Bisphospho-D-glycerate <=> 2-Phospho-D-glycerate. 2,3-Bisphospho-D-glycerate + H2O <=> 2-Phospho-D-glycerate + Orthophosphate (R09532, EC 3.1.3.80). Catalysed by multiple inositol-polyphosphate phosphatase / 2,3-bisphosphoglycerate 3-phosphatase: Mipp2 (137930472), 137930963, 137931174, 137932463, 137933541.
  D-Ribulose 5-phosphate <=> D-Ribulose. ATP + D-Ribulose <=> ADP + D-Ribulose 5-phosphate (R01526, EC 2.7.1.47). Catalysed by D-ribulokinase: 137930403.
  GMP <=> GDP. GDP + H2O <=> GMP + Orthophosphate (R00328, EC 3.6.1.6). Catalysed by ectonucleoside triphosphate diphosphohydrolase 5/6: NTPase (137924169); soluble calcium-activated nucleotidase 1: 137932505.
  Guanosine 3'-diphosphate 5'-triphosphate <=> Guanosine 3',5'-bis(diphosphate). Guanosine 3'-diphosphate 5'-triphosphate + H2O <=> Guanosine 3',5'-bis(diphosphate) + Orthophosphate (R03409, EC 3.6.1.11). Catalysed by exopolyphosphatase: pn (137927477).
  GDP <=> GTP. GTP + Pyruvate <=> GDP + Phosphoenolpyruvate (R00430, EC 2.7.1.40). Catalysed by pyruvate kinase: 137922436, 137931459, 137931814, 137931815, 137931816.
  GTP <=> 3',5'-Cyclic GMP. GTP <=> 3',5'-Cyclic GMP + Diphosphate (R00434, EC 4.6.1.1, 4.6.1.2). Catalysed by adenylate cyclase: 137927056; guanylate cyclase, other: 137924567, Gyc88E (137925979), 137930647, 137932345; adenylate cyclase 1: rut (137930646); adenylate cyclase 2: Ac76E (137919172); adenylate cyclase 3: Ac3 (137922289); adenylate cyclase 5: 137919683; adenylate cyclase 8: 137929410; adenylate cyclase 9: Ac13E (137928749); adenylate cyclase 10: 137921652; guanylate cyclase soluble subunit alpha: Gycalpha99B (137923759); guanylate cyclase soluble subunit beta: Gycbeta100B (137923731); guanylate cyclase 2F: 137929949; atrial natriuretic peptide receptor 1: Gcy (137920494), 137921641.
  3',5'-Cyclic GMP <=> GMP. 3',5'-Cyclic GMP + H2O <=> GMP (R01234, EC 3.1.4.17, 3.1.4.35). Catalysed by dual 3',5'-cyclic-AMP and -GMP phosphodiesterase 11: Pde11 (137919067); calcium/calmodulin-dependent 3',5'-cyclic nucleotide phosphodiesterase: Pde1c (137922359); retinal rod rhodopsin-sensitive cGMP 3',5'-cyclic phosphodiesterase subunit delta: PrBP (137928693); cGMP-specific 3',5'-cyclic phosphodiesterase, invertebrate: 137925879; cGMP-dependent 3',5'-cyclic phosphodiesterase: 137932816; cAMP and cAMP-inhibited cGMP 3',5'-cyclic phosphodiesterase 10: 137918389.
  Xanthosine 5'-phosphate <=> Xanthosine. Xanthosine 5'-phosphate + H2O <=> Xanthosine + Orthophosphate (R02719, EC 3.1.3.5). Catalysed by 5'-nucleotidase: 137925651, Nt5b.
  Xanthosine <=> Xanthine. Xanthosine + Orthophosphate <=> Xanthine + alpha-D-Ribose 1-phosphate (R02297, EC 2.4.2.1). Catalysed by purine-nucleoside phosphorylase: 137919565.
  1,7-Dimethylxanthine <=> 1,7-Dimethyluric acid. 1,7-Dimethylxanthine + Oxygen + H2O <=> 1,7-Dimethyluric acid + Hydrogen peroxide (R07977, EC 1.17.3.2). Catalysed by xanthine dehydrogenase/oxidase: 137925588, 137928575, 137928618, 137928628, 137931205, 137932621, ry.
  dGTP <=> dGMP. dGTP + H2O <=> dGMP + Diphosphate (R01855, EC 3.6.1.-). Catalysed by XTP/dITP diphosphohydrolase: 137922377.
  Deoxyguanosine <=> dGMP. ATP + Deoxyguanosine <=> ADP + dGMP (R01967, EC 2.7.1.145). Catalysed by deoxynucleoside kinase: dnk (137926499), 137932423.
  Deoxyguanosine <=> dGMP. dGMP + H2O <=> Deoxyguanosine + Orthophosphate (R01968, EC 3.1.3.5, 3.1.3.89). Catalysed by 5'-nucleotidase: 137925651, Nt5b; 5'-deoxynucleotidase: 137926478.
  Deoxyguanosine <=> Guanine. Deoxyguanosine + Orthophosphate <=> Guanine + 2-Deoxy-D-ribose 1-phosphate (R01969, EC 2.4.2.1). Catalysed by purine-nucleoside phosphorylase: 137919565.
  Dihydrofolate <=> Folate. Dihydrofolate + NAD+ <=> Folate + NADH + H+ (R02235, EC 1.5.1.3). Catalysed by dihydrofolate reductase: Dhfr.
  Folate <=> Tetrahydrofolate. Tetrahydrofolate + 2 NAD+ <=> Folate + 2 NADH + 2 H+ (R00937, EC 1.5.1.3). Catalysed by dihydrofolate reductase: Dhfr.
  Tetrahydrofolate <=> 10-Formyltetrahydrofolate. 10-Formyltetrahydrofolate + NADP+ + H2O <=> Tetrahydrofolate + CO2 + NADPH + H+ (R00941, EC 1.5.1.6). Catalysed by formyltetrahydrofolate dehydrogenase: 137923985.
  Folinic acid <=> 5,10-Methenyltetrahydrofolate. ATP + Folinic acid + H+ <=> ADP + Orthophosphate + 5,10-Methenyltetrahydrofolate (R02301, EC 6.3.3.2). Catalysed by 5-formyltetrahydrofolate cyclo-ligase: Mthfs (137921405).
  Tetrahydrofolate <=> 10-Formyltetrahydrofolate. L-Methionyl-tRNA + 10-Formyltetrahydrofolate <=> Tetrahydrofolate + N-Formylmethionyl-tRNA (R03940, EC 2.1.2.9). Catalysed by methionyl-tRNA formyltransferase: 137931662.
  Folate <=> Tetrahydrofolate. Tetrahydrofolate + 2 NADP+ <=> Folate + 2 NADPH + 2 H+ (R00940, EC 1.5.1.3). Catalysed by dihydrofolate reductase: Dhfr.
  Dihydrofolate <=> Folate. Dihydrofolate + NADP+ <=> Folate + NADPH + H+ (R02236, EC 1.5.1.3). Catalysed by dihydrofolate reductase: Dhfr.
  Methanethiol <=> Hydrogen sulfide. Methanethiol + Oxygen + H2O <=> Hydrogen sulfide + Formaldehyde + Hydrogen peroxide (R01851, EC 1.8.3.4). Catalysed by methanethiol oxidase: 137919323.
  AMP <=> Adenosine. ATP + Adenosine <=> ADP + AMP (R00185, EC 2.7.1.20). Catalysed by adenosine kinase: Adk2 (137918648).
  Adenosine <=> Adenine. Adenosine + Orthophosphate <=> Adenine + alpha-D-Ribose 1-phosphate (R01561, EC 2.4.2.1). Catalysed by purine-nucleoside phosphorylase: 137919565.
  AMP <=> Adenine. AMP + Diphosphate <=> Adenine + 5-Phospho-alpha-D-ribose 1-diphosphate (R00190, EC 2.4.2.7). Catalysed by adenine phosphoribosyltransferase: Aprt (137924600).
  P1,P4-Bis(5'-adenosyl)tetraphosphate <=> ATP. P1,P4-Bis(5'-adenosyl)tetraphosphate + H2O <=> ATP + AMP (R00184, EC 3.6.1.17). Catalysed by bis(5'-nucleosidyl)-tetraphosphatase: Apf (137921579).
  ATP <=> 3',5'-Cyclic AMP. ATP <=> 3',5'-Cyclic AMP + Diphosphate (R00089, EC 4.6.1.1). Catalysed by adenylate cyclase: 137927056; adenylate cyclase 1: rut; adenylate cyclase 2: Ac76E; adenylate cyclase 3: Ac3; adenylate cyclase 5: 137919683; adenylate cyclase 8: 137929410; adenylate cyclase 9: Ac13E; adenylate cyclase 10: 137921652.
  3',5'-Cyclic AMP <=> AMP. 3',5'-Cyclic AMP + H2O <=> AMP (R00191, EC 3.1.4.17, 3.1.4.53). Catalysed by cAMP-specific phosphodiesterase 4: 137918694, dnc (137931233); dual 3',5'-cyclic-AMP and -GMP phosphodiesterase 11: Pde11; calcium/calmodulin-dependent 3',5'-cyclic nucleotide phosphodiesterase: Pde1c; cGMP-dependent 3',5'-cyclic phosphodiesterase: 137932816; high affinity cAMP-specific and IBMX-insensitive 3',5'-cyclic phosphodiesterase 8: Pde8 (137921656); cAMP and cAMP-inhibited cGMP 3',5'-cyclic phosphodiesterase 10: 137918389.
  dATP <=> dADP. dATP + Pyruvate <=> dADP + Phosphoenolpyruvate (R01138, EC 2.7.1.40). Catalysed by pyruvate kinase: 137922436, 137931459, 137931814, 137931815, 137931816.
  dADP <=> dAMP. ATP + dAMP <=> ADP + dADP (R01547, EC 2.7.4.3). Catalysed by adenylate kinase: Ak1, Ak2, 137929447, 137931155; adenylate kinase: Ak6.
  dAMP <=> Deoxyadenosine. dAMP + H2O <=> Deoxyadenosine + Orthophosphate (R02088, EC 3.1.3.5, 3.1.3.89). Catalysed by 5'-nucleotidase: 137925651, Nt5b; 5'-deoxynucleotidase: 137926478.
  Deoxyadenosine <=> Deoxyinosine. Deoxyadenosine + H2O <=> Deoxyinosine + Ammonia (R02556, EC 3.5.4.4). Catalysed by adenosine deaminase CECR1: Adgf, 137924254.
  Deoxyadenosine <=> Adenine. Deoxyadenosine + Orthophosphate <=> Adenine + 2-Deoxy-D-ribose 1-phosphate (R02557, EC 2.4.2.1). Catalysed by purine-nucleoside phosphorylase: 137919565.
  dAMP <=> Deoxyadenosine. ATP + Deoxyadenosine <=> ADP + dAMP (R02089, EC 2.7.1.145). Catalysed by deoxynucleoside kinase: dnk, 137932423.
  Sulfite <=> Sulfate. Sulfite + Oxygen + H2O <=> Sulfate + Hydrogen peroxide (R00533, EC 1.8.3.1). Catalysed by sulfite oxidase: shop (137926901).
  Hydrogen sulfide <=> S-Sulfanylglutathione. Hydrogen sulfide + Glutathione + Quinone <=> S-Sulfanylglutathione + Hydroquinone (R11929, EC 1.8.5.8). Catalysed by eukaryotic sulfide quinone oxidoreductase: Sqor (137932269).
  S-Sulfanylglutathione <=> Sulfite. S-Sulfanylglutathione + Oxygen + H2O <=> Glutathione + Sulfite (R08678, EC 1.13.11.18). Catalysed by sulfur dioxygenase: 137930541.
  1-(5'-Phosphoribosyl)-5-amino-4-imidazolecarboxamide <=> 5-Amino-4-imidazolecarboxyamide. 1-(5'-Phosphoribosyl)-5-amino-4-imidazolecarboxamide + Diphosphate <=> 5-Amino-4-imidazolecarboxyamide + 5-Phospho-alpha-D-ribose 1-diphosphate (R04378, EC 2.4.2.7). Catalysed by adenine phosphoribosyltransferase: Aprt.
  Hypoxanthine <=> Deoxyinosine. Deoxyinosine + Orthophosphate <=> Hypoxanthine + 2-Deoxy-D-ribose 1-phosphate (R02748, EC 2.4.2.1). Catalysed by purine-nucleoside phosphorylase: 137919565.
  IMP <=> GMP. IMP + Ammonia + NADP+ <=> GMP + NADPH + H+ (R01134, EC 1.7.1.7). Catalysed by GMP reductase: 137925385.
  Dimethylallyl diphosphate <=> tRNA containing 6-isopentenyladenosine. Dimethylallyl diphosphate + tRNA adenine <=> Diphosphate + tRNA containing 6-isopentenyladenosine (R01122, EC 2.5.1.75). Catalysed by tRNA dimethylallyltransferase: 137919187.
  3-Methyl-2-oxobutanoic acid <=> [Dihydrolipoyllysine-residue (2-methylpropanoyl)transferase] S-(2-methylpropanoyl)dihydrolipoyllysine. 3-Methyl-2-oxobutanoic acid + Enzyme N6-(lipoyl)lysine <=> [Dihydrolipoyllysine-residue (2-methylpropanoyl)transferase] S-(2-methylpropanoyl)dihydrolipoyllysine + CO2 (R01701, EC 1.2.4.4). Catalysed by 2-oxoisovalerate dehydrogenase E1 component subunit alpha: BckdhA; 2-oxoisovalerate dehydrogenase E1 component subunit beta: BckdhB.
  2-Oxobutanoate <=> 2-(alpha-Hydroxypropyl)thiamine diphosphate. 2-Oxobutanoate + Thiamin diphosphate <=> 2-(alpha-Hydroxypropyl)thiamine diphosphate + CO2 (R10996, EC 1.2.4.4). Catalysed by 2-oxoisovalerate dehydrogenase E1 component subunit alpha: BckdhA; 2-oxoisovalerate dehydrogenase E1 component subunit beta: BckdhB.
  2-(alpha-Hydroxypropyl)thiamine diphosphate <=> Enzyme N6-(S-propyldihydrolipoyl)lysine. 2-(alpha-Hydroxypropyl)thiamine diphosphate + Enzyme N6-(lipoyl)lysine <=> Enzyme N6-(S-propyldihydrolipoyl)lysine + Thiamin diphosphate (R10997, EC 1.2.4.4). Catalysed by 2-oxoisovalerate dehydrogenase E1 component subunit alpha: BckdhA; 2-oxoisovalerate dehydrogenase E1 component subunit beta: BckdhB.
  (S)-3-Methyl-2-oxopentanoic acid <=> [Dihydrolipoyllysine-residue (2-methylpropanoyl)transferase] S-(2-methylbutanoyl)dihydrolipoyllysine. (S)-3-Methyl-2-oxopentanoic acid + Enzyme N6-(lipoyl)lysine <=> [Dihydrolipoyllysine-residue (2-methylpropanoyl)transferase] S-(2-methylbutanoyl)dihydrolipoyllysine + CO2 (R04225, EC 1.2.4.4). Catalysed by 2-oxoisovalerate dehydrogenase E1 component subunit alpha: BckdhA; 2-oxoisovalerate dehydrogenase E1 component subunit beta: BckdhB.
  (S)-2-Methylbutanoyl-CoA <=> [Dihydrolipoyllysine-residue (2-methylpropanoyl)transferase] S-(2-methylbutanoyl)dihydrolipoyllysine. (S)-2-Methylbutanoyl-CoA + Enzyme N6-(dihydrolipoyl)lysine <=> CoA + [Dihydrolipoyllysine-residue (2-methylpropanoyl)transferase] S-(2-methylbutanoyl)dihydrolipoyllysine (R03174, EC 2.3.1.168). Catalysed by 2-oxoisovalerate dehydrogenase E2 component (dihydrolipoyl transacylase): Dbct.
  D-Fructose <=> D-Fructose 6-phosphate. ATP + D-Fructose <=> ADP + D-Fructose 6-phosphate (R00760, EC 2.7.1.1). Catalysed by hexokinase: Hex-A, 137925172.
  D-Fructose 1-phosphate <=> Glycerone phosphate. D-Fructose 1-phosphate <=> Glycerone phosphate + D-Glyceraldehyde (R02568, EC 4.1.2.13). Catalysed by fructose-bisphosphate aldolase, class I: Ald1.
  alpha-D-Glucose <=> beta-D-Glucose (R01602, EC 5.1.3.3). Catalysed by aldose 1-epimerase: 137919288, 137923692, 137923756.
  beta-D-Glucose <=> beta-D-Glucose 6-phosphate. ATP + beta-D-Glucose <=> ADP + beta-D-Glucose 6-phosphate (R01600, EC 2.7.1.1). Catalysed by hexokinase: Hex-A, 137925172.
  beta-D-Glucose <=> beta-D-Glucose 6-phosphate. beta-D-Glucose + ADP <=> beta-D-Glucose 6-phosphate + AMP (R09086, EC 2.7.1.147). Catalysed by ADP-dependent glucokinase: 137931654.
  alpha-D-Glucose 6-phosphate <=> alpha-D-Glucose. alpha-D-Glucose 6-phosphate + H2O <=> alpha-D-Glucose + Orthophosphate (R01788, EC 3.1.3.9). Catalysed by glucose-6-phosphatase: G6P (137922731).
  CMP <=> Cytidine. CMP + H2O <=> Cytidine + Orthophosphate (R00511, EC 3.1.3.5, 3.1.3.91). Catalysed by 5'-nucleotidase: 137925651, Nt5b; 7-methylguanosine nucleotidase: cN-IIIB (137928672).
  Cytidine <=> Uridine. Cytidine + H2O <=> Uridine + Ammonia (R01878, EC 3.5.4.5). Catalysed by cytidine deaminase: 137918814, 137918860, 137918947.
  Malonate <=> Malonyl-CoA. ATP + Malonate + CoA <=> AMP + Diphosphate + Malonyl-CoA (R12300, EC 6.2.1.76, 6.2.1.-). Catalysed by malonyl-CoA/methylmalonyl-CoA synthetase: Acsf3.
  Uracil <=> Pseudouridine 5'-phosphate. Uracil + D-Ribose 5-phosphate <=> Pseudouridine 5'-phosphate + H2O (R01055, EC 4.2.1.70). Catalysed by pseudouridylate synthase / pseudouridine kinase: 137929923.
  CMP <=> Cytidine. ATP + Cytidine <=> ADP + CMP (R00513, EC 2.7.1.48). Catalysed by uridine kinase: l(2)k01209 (137919257), Uck (137929668).
  CMP <=> Cytidine. UTP + Cytidine <=> UDP + CMP (R00516). Catalysed by uridine kinase: l(2)k01209, Uck.
  CMP <=> Cytidine. GTP + Cytidine <=> GDP + CMP (R00517, EC 2.7.1.48). Catalysed by uridine kinase: l(2)k01209, Uck.
  CMP <=> Cytidine. dATP + Cytidine <=> dADP + CMP (R01548). Catalysed by uridine kinase: l(2)k01209, Uck.
  CMP <=> Cytidine. dGTP + Cytidine <=> dGDP + CMP (R02091). Catalysed by uridine kinase: l(2)k01209, Uck.
  CMP <=> Cytidine. dCTP + Cytidine <=> dCDP + CMP (R02371). Catalysed by uridine kinase: l(2)k01209, Uck.
  CMP <=> Cytidine. dUTP + Cytidine <=> dUDP + CMP (R02372). Catalysed by uridine kinase: l(2)k01209, Uck.
  CDP <=> CMP. ATP + CMP <=> ADP + CDP (R00512, EC 2.7.4.14). Catalysed by UMP-CMP kinase: Dak1.
  dUDP <=> dUMP. ATP + dUMP <=> ADP + dUDP (R02098, EC 2.7.4.9). Catalysed by dTMP kinase: 137931981.
  dUMP <=> dCMP. dCMP + H2O <=> dUMP + Ammonia (R01663, EC 3.5.4.12). Catalysed by dCMP deaminase: 137923863.
  D-Proline <=> 1-Pyrroline-2-carboxylate. D-Proline + Oxygen <=> 1-Pyrroline-2-carboxylate + Hydrogen peroxide (R02894, EC 1.4.3.3). Catalysed by D-amino-acid oxidase: Daao2.
  L-Serine <=> L-Cysteine. L-Serine + Hydrogen sulfide <=> L-Cysteine + H2O (R00891, EC 4.2.1.22). Catalysed by cystathionine beta-synthase: 137919692.
  L-Serine <=> 5,10-Methylenetetrahydromethanopterin. L-Serine + 5,6,7,8-Tetrahydromethanopterin <=> 5,10-Methylenetetrahydromethanopterin + Glycine + H2O (R09099, EC 2.1.2.1). Catalysed by glycine hydroxymethyltransferase: Shmt.
  UDP-N-acetyl-alpha-D-glucosamine <=> Chitin. UDP-N-acetyl-alpha-D-glucosamine + Chitin <=> UDP + Chitin (R02335, EC 2.4.1.16). Catalysed by chitin synthase: kkv (137921927), 137922055.
  Chitin <=> N-Acetyl-D-glucosamine. Chitin + H2O <=> N-Acetyl-D-glucosamine + Chitin (R01206, EC 3.2.1.14). Catalysed by chitinase: Cht5 (137920404), 137923083, 137923084, 137923085, 137924564, ChiR1 (137930540), Cht7 (137932503), Cht11 (137933013), Cht6 (137933594).
  Chitin <=> Chitobiose. Chitin + H2O <=> Chitobiose + Chitin (R02334, EC 3.2.1.14). Catalysed by chitinase: Cht5, 137923083, 137923084, 137923085, 137924564, ChiR1, Cht7, Cht11, Cht6.
  Chitobiose <=> N-Acetyl-D-glucosamine. Chitobiose + H2O <=> 2 N-Acetyl-D-glucosamine (R00022, EC 3.2.1.52). Catalysed by hexosaminidase: Hexo2, 137921803, Hexo1.
  Uroporphyrinogen I <=> Coproporphyrinogen I. Uroporphyrinogen I <=> Coproporphyrinogen I + 4 CO2 (R04972, EC 4.1.1.37). Catalysed by uroporphyrinogen decarboxylase: Urod.
  Heme <=> Biliverdin. Heme + 3 [Reduced NADPH---hemoprotein reductase] + 3 Oxygen <=> Biliverdin + CO + Fe2+ + 3 [Oxidized NADPH---hemoprotein reductase] + 3 H2O (R00311, EC 1.14.14.18). Catalysed by heme oxygenase 2: Ho (137924629).
  Heme <=> Cytochrome c. Cytochrome c <=> Apocytochrome c + Heme (R02480, EC 4.4.1.17). Catalysed by cytochrome c heme-lyase: Cchl (137930996).
  Heme <=> Heme O. Heme + H2O + trans,trans-Farnesyl diphosphate <=> Heme O + Diphosphate (R07411, EC 2.5.1.141). Catalysed by heme o synthase: Cox10 (137930106).
  Heme O <=> Heme A. Heme O + H2O + 2 Acceptor <=> Heme A + 2 Reduced acceptor (R07412, EC 1.17.99.9). Catalysed by heme a synthase: 137933801.
  L-Proline <=> Hydroxyproline. L-Proline + 2-Oxoglutarate + Oxygen <=> Hydroxyproline + Succinate + CO2 (R01252, EC 1.14.11.2). Catalysed by prolyl 4-hydroxylase: PH4alphaEFB (137932650), 137932852, 137932853.
  Hydroxyproline <=> L-1-Pyrroline-3-hydroxy-5-carboxylate. Hydroxyproline + NAD+ <=> L-1-Pyrroline-3-hydroxy-5-carboxylate + NADH + H+ (R03291, EC 1.5.1.2). Catalysed by pyrroline-5-carboxylate reductase: P5cr-2, P5cr.
  Hydroxyproline <=> L-1-Pyrroline-3-hydroxy-5-carboxylate. Hydroxyproline + NADP+ <=> L-1-Pyrroline-3-hydroxy-5-carboxylate + NADPH + H+ (R03293, EC 1.5.1.2). Catalysed by pyrroline-5-carboxylate reductase: P5cr-2, P5cr.
  alpha-D-Ribose 1-phosphate <=> D-Ribose 5-phosphate (R01057, EC 5.4.2.2, 5.4.2.7). Catalysed by phosphoglucomutase: Pgm1; phosphoglucomutase / phosphopentomutase: Pgm2a.
  UMP <=> Uridine. UMP + H2O <=> Uridine + Orthophosphate (R00963, EC 3.1.3.5). Catalysed by 5'-nucleotidase: 137925651, Nt5b.
  UMP <=> Uridine. UTP + Uridine <=> UDP + UMP (R00967). Catalysed by uridine kinase: l(2)k01209, Uck.
  UMP <=> Uridine. GTP + Uridine <=> GDP + UMP (R00968, EC 2.7.1.48). Catalysed by uridine kinase: l(2)k01209, Uck.
  UMP <=> Uridine. ITP + Uridine <=> IDP + UMP (R00970). Catalysed by uridine kinase: l(2)k01209, Uck.
  UMP <=> Uridine. dGTP + Uridine <=> dGDP + UMP (R01880). Catalysed by uridine kinase: l(2)k01209, Uck.
  UMP <=> Uridine. dTTP + Uridine <=> dTDP + UMP (R02097). Catalysed by uridine kinase: l(2)k01209, Uck.
  UMP <=> Uridine. dCTP + Uridine <=> dCDP + UMP (R02327). Catalysed by uridine kinase: l(2)k01209, Uck.
  UMP <=> Uridine. dUTP + Uridine <=> dUDP + UMP (R02332). Catalysed by uridine kinase: l(2)k01209, Uck.
  Riboflavin <=> FMN. FMN + H2O <=> Riboflavin + Orthophosphate (R00548, EC 3.1.3.2). Catalysed by low molecular weight phosphotyrosine protein phosphatase: 137926742; lysosomal acid phosphatase: 137924348, 137929632, Acph-1 (137933020).
  Thiamin diphosphate <=> Thiamin monophosphate. Thiamin diphosphate + H2O <=> Thiamin monophosphate + Orthophosphate (R00615, EC 3.6.1.15). Catalysed by nucleoside-triphosphatase: 137932341.
  Thiamin diphosphate <=> Thiamin triphosphate. Thiamin diphosphate + ADP <=> Thiamin triphosphate + AMP (R11319, EC 2.7.4.3). Catalysed by adenylate kinase: Ak1, Ak2, 137929447, 137931155.
  1-Phosphatidyl-D-myo-inositol <=> Inositol 1-phosphate. 1-Phosphatidyl-D-myo-inositol + H2O <=> Inositol 1-phosphate + 1,2-Diacyl-sn-glycerol (R03332, EC 3.1.4.11). Catalysed by phosphatidylinositol phospholipase C, gamma-1: sl; phosphatidylinositol phospholipase C, beta: norpA, Plc21C; phosphatidylinositol phospholipase C, epsilon: 137926333.
  Inositol 1-phosphate <=> myo-Inositol. Inositol 1-phosphate + H2O <=> myo-Inositol + Orthophosphate (R01185, EC 3.1.3.25). Catalysed by myo-inositol-1(or 4)-monophosphatase: 137932215.
  myo-Inositol <=> 2,4,6/3,5-Pentahydroxycyclohexanone. myo-Inositol + NAD+ <=> 2,4,6/3,5-Pentahydroxycyclohexanone + NADH + H+ (R01183, EC 1.1.1.18). Catalysed by myo-inositol 2-dehydrogenase / D-chiro-inositol 1-dehydrogenase: 137928757, 137928897.
  myo-Inositol + CDP-diacylglycerol <=> 1-Phosphatidyl-D-myo-inositol. CDP-diacylglycerol + myo-Inositol <=> CMP + 1-Phosphatidyl-D-myo-inositol (R01802, EC 2.7.8.11). Catalysed by CDP-diacylglycerol--inositol 3-phosphatidyltransferase: Pis (137924179).
  1-Phosphatidyl-D-myo-inositol <=> 1-Phosphatidyl-1D-myo-inositol 3-phosphate. ATP + 1-Phosphatidyl-D-myo-inositol <=> ADP + 1-Phosphatidyl-1D-myo-inositol 3-phosphate (R03362, EC 2.7.1.137, 2.7.1.154). Catalysed by phosphatidylinositol 3-kinase: Pi3K59F (137923170); phosphatidylinositol-4-phosphate 3-kinase: Pi3K68D (137928605).
  1-Phosphatidyl-D-myo-inositol <=> 1-Phosphatidyl-1D-myo-inositol 3-phosphate. 1-Phosphatidyl-1D-myo-inositol 3-phosphate + H2O <=> 1-Phosphatidyl-D-myo-inositol + Orthophosphate (R03363, EC 3.1.3.67). Catalysed by phosphatidylinositol-3,4,5-trisphosphate 3-phosphatase and dual-specificity protein phosphatase PTEN: Pten (137918676).
  1-Phosphatidyl-D-myo-inositol <=> 1-Phosphatidyl-1D-myo-inositol 4-phosphate. 1-Phosphatidyl-1D-myo-inositol 4-phosphate + H2O <=> 1-Phosphatidyl-D-myo-inositol + Orthophosphate (R11680, EC 3.1.3.-). Catalysed by phosphatidylinositol 4-phosphatase: Sac1 (137925464); phosphatidylinositol 4-phosphatase: sp3 (137926072).

The pathway described above: Metabolic pathways - Battus philenor (pipe-vine swallowtail)
KEGG pathway bphi01100
